Pathway: Phosphotransferase system (PTS) - Bacillus thuringiensis HD1011
KEGG pathway btw02060
Organism: Bacillus thuringiensis HD1011 (Prokaryotes > Bacteria > Bacilli > Bacillus)
Projected from a reference pathway through KEGG orthologs, so not all of it need apply to this organism.
Class: Environmental Information Processing > Membrane transport

[Interactions and regulation (reference wiring, genes placed by orthology)]
ptsI activates ptsH by phosphorylation.
ptsH activates crr, nagE, BF38_2079 [scrA], the complex of treP + crr, the complex of celB group (celB, BF38_2049 [celB], BF38_3643 [celB], BF38_4205 [celB]) + licB/BF38_3642 [celA]/BF38_4208 [celA] + BF38_2047 [celC] group (BF38_2047 [celC], BF38_4204 [celC], BF38_935 [celC], BF38_940 [celC]) and ptsG by phosphorylation.
crr is linked to D-Glucose 6-phosphate (relation type not given).
ptsG is linked to D-Glucose 6-phosphate (relation type not given).
nagE is linked to N-Acetyl-D-glucosamine 6-phosphate (relation type not given).
crr is linked to Maltose 6'-phosphate/D-Glucose 6-phosphate (relation type not given).
BF38_2079 [scrA] is linked to Sucrose 6-phosphate (relation type not given).
crr is linked to Arbutin 6-phosphate/Salicin 6-phosphate/6-Phospho-beta-D-glucosyl-(1,4)-D-glucose (relation type not given).
crr is linked to N-Acetylmuramic acid 6-phosphate (relation type not given).
The complex of treP + crr is linked to alpha,alpha'-Trehalose 6-phosphate (relation type not given).
The complex of celB group + licB/BF38_3642 [celA]/BF38_4208 [celA] + BF38_2047 [celC] group is linked to N,N'-Diacetylchitobiose 6'-phosphate/6-Phospho-beta-D-glucosyl-(1,4)-D-glucose (relation type not given).
ptsH activates fruA by phosphorylation.
D-Glucose is linked to crr (relation type not given).
pfkB is linked to beta-D-Fructose 1,6-bisphosphate (relation type not given).
N-Acetyl-D-glucosamine is linked to nagE (relation type not given).
Maltose/D-Glucose is linked to crr (relation type not given).
D-Glucose/D-Glucoside is linked to ptsG (relation type not given).
Sucrose is linked to BF38_2079 [scrA] (relation type not given).
Arbutin/Salicin/Cellobiose is linked to crr (relation type not given).
alpha,alpha-Trehalose is linked to the complex of treP + crr (relation type not given).
N-Acetylmuramate is linked to crr (relation type not given).
Cellobiose/Chitobiose is linked to the complex of celB group + licB/BF38_3642 [celA]/BF38_4208 [celA] + BF38_2047 [celC] group (relation type not given).

[Genes]
ptsI (BF38_5220): phosphoenolpyruvate-protein phosphotransferase [K08483; EC 2.7.3.9]
ptsH (BF38_5221): phosphocarrier protein HPr [K02784]
ptsG (BF38_5222): PTS system glucose-specific EIICBA component [K20118; EC 2.7.1.199]
crr (BF38_1047): glucose-specific phosphotransferase enzyme IIA component [K02777; EC 2.7.1.-]
nagE (BF38_1731): PTS system, N-acetylglucosamine-specific IIBC component [K02804; EC 2.7.1.193]
BF38_1665: PTS system, glucose-like IIB component domain protein [K20108; EC 2.7.1.208]
BF38_2079: phosphotransferase system, EIIB family protein [K02810; EC 2.7.1.211]
treP (BF38_1878): PTS system, trehalose-specific IIBC component [K02819; EC 2.7.1.201]
BF38_2047: PTS system, Lactose/Cellobiose specific IIA subunit [K02759; EC 2.7.1.196, 2.7.1.205]
BF38_4204: PTS system, Lactose/Cellobiose specific IIA subunit [K02759; EC 2.7.1.196, 2.7.1.205]
BF38_935: PTS system, Lactose/Cellobiose specific IIA subunit [K02759; EC 2.7.1.196, 2.7.1.205]
BF38_940: PTS system, Lactose/Cellobiose specific IIA subunit [K02759; EC 2.7.1.196, 2.7.1.205]
licB (BF38_2048): lichenan-specific phosphotransferase enzyme IIB component [K02760; EC 2.7.1.196, 2.7.1.205]
BF38_3642: PTS system, Lactose/Cellobiose specific IIB subunit [K02760; EC 2.7.1.196, 2.7.1.205]
BF38_4208: PTS system, Lactose/Cellobiose specific IIB subunit [K02760; EC 2.7.1.196, 2.7.1.205]
licB (BF38_937): lichenan-specific phosphotransferase enzyme IIB component [K02760; EC 2.7.1.196, 2.7.1.205]
licB (BF38_942): lichenan-specific phosphotransferase enzyme IIB component [K02760; EC 2.7.1.196, 2.7.1.205]
BF38_2049: PTS system, lactose/cellobiose IIC component family protein [K02761]
BF38_3643: PTS system, lactose/cellobiose IIC component family protein [K02761]
BF38_4205: PTS system, lactose/cellobiose IIC component family protein [K02761]
celB (BF38_936): PTS system, cellobiose-specific IIC component [K02761]
celB (BF38_941): PTS system, cellobiose-specific IIC component [K02761]
fruA (BF38_4888): PTS system fructose-specific EIIABC component [K02770; EC 2.7.1.202]
pfkB (BF38_4889): 1-phosphofructokinase [K00882; EC 2.7.1.56]
